A KEGG organism pathway
Organism: Salmonella enterica subsp. enterica serovar Heidelberg CFSAN002069 (Prokaryotes > Bacteria > Enterobacteria > Salmonella)
Projected from a reference pathway through KEGG orthologs, so not all of it need apply to this organism.
Only part of this genome's gene assignments is listed here.

[Reaction sequence 1]
1) Pyruvate => (S)-2-Acetolactate. (S)-2-Acetolactate + CO2 <=> 2 Pyruvate (R00226, EC 2.2.1.6). Catalysed by acetolactate synthase I/II/III large subunit: CFSAN002069_08650, CFSAN002069_12530, CFSAN002069_13050; acetolactate synthase I/III small subunit: ilvH (CFSAN002069_08645), CFSAN002069_13055; acetolactate synthase II small subunit: ilvM (CFSAN002069_12525).
2) (S)-2-Acetolactate <=> 3-Hydroxy-3-methyl-2-oxobutanoic acid (R05071, EC 1.1.1.86). Catalysed by ketol-acid reductoisomerase: CFSAN002069_12490.
3) 3-Hydroxy-3-methyl-2-oxobutanoic acid => (R)-2,3-Dihydroxy-3-methylbutanoate. (R)-2,3-Dihydroxy-3-methylbutanoate + NADP+ <=> 3-Hydroxy-3-methyl-2-oxobutanoic acid + NADPH + H+ (R04440, EC 1.1.1.86). Catalysed by ketol-acid reductoisomerase: CFSAN002069_12490.
Alternative to steps 2-3: (S)-2-Acetolactate => (R)-2,3-Dihydroxy-3-methylbutanoate. (R)-2,3-Dihydroxy-3-methylbutanoate + NADP+ <=> (S)-2-Acetolactate + NADPH + H+ (R04439, EC 1.1.1.86). Catalysed by ketol-acid reductoisomerase: CFSAN002069_12490.
4) (R)-2,3-Dihydroxy-3-methylbutanoate => 3-Methyl-2-oxobutanoic acid. (R)-2,3-Dihydroxy-3-methylbutanoate <=> 3-Methyl-2-oxobutanoic acid + H2O (R04441, EC 4.2.1.9). Catalysed by dihydroxy-acid dehydratase: CFSAN002069_12515, CFSAN002069_14525.
5) 3-Methyl-2-oxobutanoic acid <=> L-Valine. L-Valine + 2-Oxoglutarate <=> 3-Methyl-2-oxobutanoic acid + L-Glutamate (R01214, EC 2.6.1.42). Catalysed by branched-chain amino acid aminotransferase: CFSAN002069_12520.
6) New starting compound: 2-Oxobutanoate => (S)-2-Aceto-2-hydroxybutanoate. Pyruvate + 2-Oxobutanoate <=> (S)-2-Aceto-2-hydroxybutanoate + CO2 (R08648, EC 2.2.1.6). Catalysed by acetolactate synthase I/II/III large subunit: CFSAN002069_08650, CFSAN002069_12530, CFSAN002069_13050; acetolactate synthase I/III small subunit: ilvH, CFSAN002069_13055; acetolactate synthase II small subunit: ilvM.
7) (S)-2-Aceto-2-hydroxybutanoate <=> (R)-3-Hydroxy-3-methyl-2-oxopentanoate (R05069, EC 1.1.1.86). Catalysed by ketol-acid reductoisomerase: CFSAN002069_12490.
8) (R)-3-Hydroxy-3-methyl-2-oxopentanoate => (R)-2,3-Dihydroxy-3-methylpentanoate. (R)-2,3-Dihydroxy-3-methylpentanoate + NADP+ <=> (R)-3-Hydroxy-3-methyl-2-oxopentanoate + NADPH + H+ (R05068, EC 1.1.1.86). Catalysed by ketol-acid reductoisomerase: CFSAN002069_12490.
9) (R)-2,3-Dihydroxy-3-methylpentanoate => (S)-3-Methyl-2-oxopentanoic acid. (R)-2,3-Dihydroxy-3-methylpentanoate <=> (S)-3-Methyl-2-oxopentanoic acid + H2O (R05070, EC 4.2.1.9). Catalysed by dihydroxy-acid dehydratase: CFSAN002069_12515, CFSAN002069_14525.
10) (S)-3-Methyl-2-oxopentanoic acid <=> L-Isoleucine. L-Isoleucine + 2-Oxoglutarate <=> (S)-3-Methyl-2-oxopentanoic acid + L-Glutamate (R02199, EC 2.6.1.42). Catalysed by branched-chain amino acid aminotransferase: CFSAN002069_12520.

[Reaction sequence 2]
1) Oxaloacetate + Acetyl-CoA => Citrate. Citrate + CoA <=> Acetyl-CoA + H2O + Oxaloacetate (R00351, EC 2.3.3.1, 2.3.3.5). Catalysed by citrate synthase: gltA (CFSAN002069_05190); 2-methylcitrate synthase: CFSAN002069_07005.
2) Citrate => Isocitrate. Citrate <=> cis-Aconitate + H2O (R01325, EC 4.2.1.3). Catalysed by aconitate hydratase: CFSAN002069_00395; aconitate hydratase 2 / 2-methylisocitrate dehydratase: CFSAN002069_08425. Then: Isocitrate <=> cis-Aconitate + H2O (R01900, EC 4.2.1.3). Catalysed by aconitate hydratase: CFSAN002069_00395; aconitate hydratase 2 / 2-methylisocitrate dehydratase: CFSAN002069_08425. Alternatively: Citrate <=> Isocitrate (R01324, EC 4.2.1.3). Catalysed by aconitate hydratase: CFSAN002069_00395; aconitate hydratase 2 / 2-methylisocitrate dehydratase: CFSAN002069_08425.
3) Isocitrate => 2-Oxoglutarate. Isocitrate + NADP+ <=> Oxalosuccinate + NADPH + H+ (R01899, EC 1.1.1.42). Catalysed by isocitrate dehydrogenase: CFSAN002069_02820. Then: Oxalosuccinate <=> 2-Oxoglutarate + CO2 (R00268, EC 1.1.1.42). Catalysed by isocitrate dehydrogenase: CFSAN002069_02820. Alternatively: Isocitrate + NADP+ <=> 2-Oxoglutarate + CO2 + NADPH + H+ (R00267, EC 1.1.1.42). Catalysed by isocitrate dehydrogenase: CFSAN002069_02820.

[Reaction sequence 3]
1) L-Glutamate => N-Acetyl-L-glutamate. Acetyl-CoA + L-Glutamate <=> CoA + N-Acetyl-L-glutamate (R00259, EC 2.3.1.1). Catalysed by amino-acid N-acetyltransferase: CFSAN002069_17260.
2) N-Acetyl-L-glutamate => N-Acetyl-L-glutamate 5-phosphate. ATP + N-Acetyl-L-glutamate <=> ADP + N-Acetyl-L-glutamate 5-phosphate (R02649, EC 2.7.2.8). Catalysed by acetylglutamate kinase: CFSAN002069_11480.
3) N-Acetyl-L-glutamate 5-phosphate => N-Acetyl-L-glutamate 5-semialdehyde. N-Acetyl-L-glutamate 5-semialdehyde + Orthophosphate + NADP+ <=> N-Acetyl-L-glutamate 5-phosphate + NADPH + H+ (R03443, EC 1.2.1.38). Catalysed by N-acetyl-gamma-glutamyl-phosphate reductase: CFSAN002069_11485.
4) N-Acetyl-L-glutamate 5-semialdehyde => N-Acetylornithine. N-Acetylornithine + 2-Oxoglutarate <=> N-Acetyl-L-glutamate 5-semialdehyde + L-Glutamate (R02283, EC 2.6.1.11). Catalysed by acetylornithine/N-succinyldiaminopimelate aminotransferase: argD (CFSAN002069_14830).
5) N-Acetylornithine => L-Ornithine. N-Acetylornithine + H2O <=> Acetate + L-Ornithine (R00669, EC 3.5.1.16). Catalysed by acetylornithine deacetylase: CFSAN002069_11490.

[Reaction sequence 4]
1) 3-Methyl-2-oxobutanoic acid + Acetyl-CoA => alpha-Isopropylmalate. alpha-Isopropylmalate + CoA <=> Acetyl-CoA + 3-Methyl-2-oxobutanoic acid + H2O (R01213, EC 2.3.3.13). Catalysed by 2-isopropylmalate synthase: CFSAN002069_08660.
2) alpha-Isopropylmalate => (2R,3S)-3-Isopropylmalate. alpha-Isopropylmalate <=> 2-Isopropylmaleate + H2O (R03968, EC 4.2.1.33). Catalysed by 3-isopropylmalate/(R)-2-methylmalate dehydratase large subunit: CFSAN002069_07190, CFSAN002069_08670; 3-isopropylmalate/(R)-2-methylmalate dehydratase small subunit: CFSAN002069_07185, leuD (CFSAN002069_08675). Then: (2R,3S)-3-Isopropylmalate <=> 2-Isopropylmaleate + H2O (R04001, EC 4.2.1.33). Catalysed by 3-isopropylmalate/(R)-2-methylmalate dehydratase large subunit: CFSAN002069_07190, CFSAN002069_08670; 3-isopropylmalate/(R)-2-methylmalate dehydratase small subunit: CFSAN002069_07185, leuD.
3) (2R,3S)-3-Isopropylmalate => 4-Methyl-2-oxopentanoate. (2R,3S)-3-Isopropylmalate + NAD+ <=> (2S)-2-Isopropyl-3-oxosuccinate + NADH + H+ (R04426, EC 1.1.1.85). Catalysed by 3-isopropylmalate dehydrogenase: CFSAN002069_08665. Then: 4-Methyl-2-oxopentanoate + CO2 <=> (2S)-2-Isopropyl-3-oxosuccinate (R01652). Non-enzymatic.

[Reaction sequence 5]
1) Pyruvate + Thiamin diphosphate => 2-(alpha-Hydroxyethyl)thiamine diphosphate. Pyruvate + Thiamin diphosphate <=> 2-(alpha-Hydroxyethyl)thiamine diphosphate + CO2 (R00014, EC 1.2.4.1, 2.2.1.6). Catalysed by pyruvate dehydrogenase E1 component: aceE (CFSAN002069_08460); acetolactate synthase I/II/III large subunit: CFSAN002069_08650, CFSAN002069_12530, CFSAN002069_13050; acetolactate synthase I/III small subunit: ilvH, CFSAN002069_13055; acetolactate synthase II small subunit: ilvM.
2) 2-(alpha-Hydroxyethyl)thiamine diphosphate + Enzyme N6-(lipoyl)lysine <=> [Dihydrolipoyllysine-residue acetyltransferase] S-acetyldihydrolipoyllysine + Thiamin diphosphate (R03270, EC 1.2.4.1). Catalysed by pyruvate dehydrogenase E1 component: aceE.
3) [Dihydrolipoyllysine-residue acetyltransferase] S-acetyldihydrolipoyllysine => Acetyl-CoA + Enzyme N6-(dihydrolipoyl)lysine. Acetyl-CoA + Enzyme N6-(dihydrolipoyl)lysine <=> CoA + [Dihydrolipoyllysine-residue acetyltransferase] S-acetyldihydrolipoyllysine (R02569, EC 2.3.1.12). Catalysed by pyruvate dehydrogenase E2 component (dihydrolipoyllysine-residue acetyltransferase): aceF (CFSAN002069_08455).
Alternative to steps 1-3: Pyruvate => Acetyl-CoA. Pyruvate + CoA + NAD+ <=> Acetyl-CoA + CO2 + NADH + H+ (R00209, EC 1.2.1.104). Catalysed by pyruvate dehydrogenase E1 component: aceE; dihydrolipoyl dehydrogenase: CFSAN002069_08450; pyruvate dehydrogenase E2 component (dihydrolipoyllysine-residue acetyltransferase): aceF. Alternatively: 2 Reduced ferredoxin + Acetyl-CoA + CO2 + 2 H+ <=> 2 Oxidized ferredoxin + Pyruvate + CoA (R01196, EC 1.2.7.1). Catalysed by pyruvate-ferredoxin/flavodoxin oxidoreductase: CFSAN002069_00710. Alternatively: Pyruvate + CoA + Oxidized flavodoxin <=> Acetyl-CoA + CO2 + Reduced flavodoxin (R10866, EC 1.2.8.1). Catalysed by pyruvate-ferredoxin/flavodoxin oxidoreductase: CFSAN002069_00710.
4) Enzyme N6-(dihydrolipoyl)lysine => Enzyme N6-(lipoyl)lysine. Enzyme N6-(dihydrolipoyl)lysine + NAD+ <=> Enzyme N6-(lipoyl)lysine + NADH + H+ (R07618, EC 1.8.1.4). Catalysed by dihydrolipoyl dehydrogenase: CFSAN002069_08450.

[Reaction sequence 6 (genes listed for only part of it)]
1) Pyruvate => (R)-2-Methylmalate. Reaction R07399.
2) (R)-2-Methylmalate => 2-Methylmaleate. (R)-2-Methylmalate <=> 2-Methylmaleate + H2O (R03896, EC 4.2.1.35). Catalysed by 3-isopropylmalate/(R)-2-methylmalate dehydratase large subunit: CFSAN002069_07190, CFSAN002069_08670; 3-isopropylmalate/(R)-2-methylmalate dehydratase small subunit: CFSAN002069_07185, leuD.
3) 2-Methylmaleate => D-erythro-3-Methylmalate. 2-Methylmaleate + H2O <=> D-erythro-3-Methylmalate (R03898, EC 4.2.1.35). Catalysed by 3-isopropylmalate/(R)-2-methylmalate dehydratase large subunit: CFSAN002069_07190, CFSAN002069_08670; 3-isopropylmalate/(R)-2-methylmalate dehydratase small subunit: CFSAN002069_07185, leuD.
4) D-erythro-3-Methylmalate => 2-Oxobutanoate. 2-Oxobutanoate + CO2 + NADH + H+ <=> D-erythro-3-Methylmalate + NAD+ (R00994, EC 1.1.1.85). Catalysed by 3-isopropylmalate dehydrogenase: CFSAN002069_08665.

[Further reactions]
L-Aspartate => 4-Phospho-L-aspartate. ATP + L-Aspartate <=> ADP + 4-Phospho-L-aspartate (R00480, EC 2.7.2.4). Catalysed by aspartate kinase: CFSAN002069_11000.
4-Phospho-L-aspartate => L-Aspartate 4-semialdehyde. L-Aspartate 4-semialdehyde + Orthophosphate + NADP+ <=> 4-Phospho-L-aspartate + NADPH + H+ (R02291, EC 1.2.1.11). Catalysed by aspartate-semialdehyde dehydrogenase: CFSAN002069_14485.
2-Oxoglutarate <=> L-Glutamate. L-Alanine + 2-Oxoglutarate <=> Pyruvate + L-Glutamate (R00258, EC 2.6.1.2). Catalysed by alanine-synthesizing transaminase: CFSAN002069_20200.
Links 2-Oxoglutarate + L-Phenylalanine and L-Glutamate + Phenylpyruvate. L-Phenylalanine + 2-Oxoglutarate <=> Phenylpyruvate + L-Glutamate (R00694, EC 2.6.1.1). Catalysed by aspartate aminotransferase: CFSAN002069_04060.
Links 2-Oxoglutarate + L-Tyrosine and L-Glutamate + 3-(4-Hydroxyphenyl)pyruvate. L-Tyrosine + 2-Oxoglutarate <=> 3-(4-Hydroxyphenyl)pyruvate + L-Glutamate (R00734, EC 2.6.1.1). Catalysed by aspartate aminotransferase: CFSAN002069_04060.
2-Oxoglutarate => Succinyl-CoA. 2-Oxoglutarate + CoA + NAD+ <=> Succinyl-CoA + CO2 + NADH + H+ (R08549, EC 1.2.1.105). Catalysed by 2-oxoglutarate dehydrogenase E1 component: CFSAN002069_05165; dihydrolipoyl dehydrogenase: CFSAN002069_08450; 2-oxoglutarate dehydrogenase E2 component (dihydrolipoamide succinyltransferase): CFSAN002069_05160.
2-Oxoadipate => Glutaryl-CoA. 2-Oxoadipate + CoA + NAD+ <=> Glutaryl-CoA + CO2 + NADH + H+ (R01933, EC 1.2.1.-). Catalysed by dihydrolipoyl dehydrogenase: CFSAN002069_08450; 2-oxoglutarate dehydrogenase E2 component (dihydrolipoamide succinyltransferase): CFSAN002069_05160.
3-Methyl-2-oxobutanoic acid => 2-Methylpropanoyl-CoA. 3-Methyl-2-oxobutanoic acid + CoA + NAD+ <=> 2-Methylpropanoyl-CoA + CO2 + NADH + H+ (R01210, EC 1.2.1.25). Catalysed by dihydrolipoyl dehydrogenase: CFSAN002069_08450.
2-Oxobutanoate <=> (S)-2-Aminobutanoate. (S)-2-Aminobutanoate + 2-Oxoglutarate <=> 2-Oxobutanoate + L-Glutamate (R10991, EC 2.6.1.42). Catalysed by branched-chain amino acid aminotransferase: CFSAN002069_12520.
(S)-3-Methyl-2-oxopentanoic acid => (S)-2-Methylbutanoyl-CoA. (S)-3-Methyl-2-oxopentanoic acid + CoA + NAD+ <=> (S)-2-Methylbutanoyl-CoA + CO2 + NADH + H+ (R03171, EC 1.2.1.25). Catalysed by dihydrolipoyl dehydrogenase: CFSAN002069_08450.
Oxaloacetate <=> L-Aspartate. L-Aspartate + 2-Oxoglutarate <=> Oxaloacetate + L-Glutamate (R00355, EC 2.6.1.1). Catalysed by aspartate aminotransferase: CFSAN002069_04060.
alpha-Isopropylmalate => (2R,3S)-3-Isopropylmalate. (2R,3S)-3-Isopropylmalate <=> alpha-Isopropylmalate (R10170, EC 4.2.1.33). Catalysed by 3-isopropylmalate/(R)-2-methylmalate dehydratase large subunit: CFSAN002069_07190, CFSAN002069_08670; 3-isopropylmalate/(R)-2-methylmalate dehydratase small subunit: CFSAN002069_07185, leuD.
(2R,3S)-3-Isopropylmalate => 4-Methyl-2-oxopentanoate. (2R,3S)-3-Isopropylmalate + NAD+ <=> 4-Methyl-2-oxopentanoate + CO2 + NADH + H+ (R10052, EC 1.1.1.85). Catalysed by 3-isopropylmalate dehydrogenase: CFSAN002069_08665.
4-Methyl-2-oxopentanoate <=> L-Leucine. L-Leucine + 2-Oxoglutarate <=> 4-Methyl-2-oxopentanoate + L-Glutamate (R01090, EC 2.6.1.42). Catalysed by branched-chain amino acid aminotransferase: CFSAN002069_12520.
4-Methyl-2-oxopentanoate => 3-Methylbutanoyl-CoA. 4-Methyl-2-oxopentanoate + CoA + NAD+ <=> 3-Methylbutanoyl-CoA + CO2 + NADH + H+ (R01651, EC 1.2.1.25). Catalysed by dihydrolipoyl dehydrogenase: CFSAN002069_08450.
2-(2'-Methylthio)ethylmalic acid <=> 3-(2'-Methylthio)ethylmalic acid (R08620, EC 4.2.1.170). Catalysed by 3-isopropylmalate/(R)-2-methylmalate dehydratase large subunit: CFSAN002069_07190, CFSAN002069_08670.
Links 2-Oxo-5-methylthiopentanoic acid and Homomethionine. 2-Oxo-5-methylthiopentanoic acid + L-Amino acid <=> Homomethionine + 2-Oxo acid (R08622, EC 2.6.1.-). Catalysed by branched-chain amino acid aminotransferase: CFSAN002069_12520.
2-(3'-Methylthio)propylmalic acid <=> 3-(3'-Methylthio)propylmalic acid (R08624, EC 4.2.1.170). Catalysed by 3-isopropylmalate/(R)-2-methylmalate dehydratase large subunit: CFSAN002069_07190, CFSAN002069_08670.
Links 2-Oxo-6-methylthiohexanoic acid and Dihomomethionine. 2-Oxo-6-methylthiohexanoic acid + L-Amino acid <=> Dihomomethionine + 2-Oxo acid (R08626, EC 2.6.1.-). Catalysed by branched-chain amino acid aminotransferase: CFSAN002069_12520.
2-(4'-Methylthio)butylmalic acid <=> 3-(4'-Methylthio)butylmalic acid (R08628, EC 4.2.1.170). Catalysed by 3-isopropylmalate/(R)-2-methylmalate dehydratase large subunit: CFSAN002069_07190, CFSAN002069_08670.
2-(5'-Methylthio)pentylmalic acid <=> 3-(5'-Methylthio)pentylmalic acid (R08634, EC 4.2.1.170). Catalysed by 3-isopropylmalate/(R)-2-methylmalate dehydratase large subunit: CFSAN002069_07190, CFSAN002069_08670.
2-(6'-Methylthio)hexylmalic acid <=> 3-(6'-Methylthio)hexylmalic acid (R08641, EC 4.2.1.170). Catalysed by 3-isopropylmalate/(R)-2-methylmalate dehydratase large subunit: CFSAN002069_07190, CFSAN002069_08670.
2-(7'-Methylthio)heptylmalic acid <=> 3-(7'-Methylthio)heptylmalic acid (R08645, EC 4.2.1.170). Catalysed by 3-isopropylmalate/(R)-2-methylmalate dehydratase large subunit: CFSAN002069_07190, CFSAN002069_08670.

Name of this pathway: 2-Oxocarboxylic acid metabolism - Salmonella enterica subsp. enterica serovar Heidelberg CFSAN002069
KEGG pathway senh01210
Class: Pathway map

2-Oxocarboxylic acids, also called 2-oxo acids and alpha-keto acids, are the most elementary set of metabolites that includes pyruvate (2-oxopropanoate), 2-oxobutanoate, oxaloacetate (2-oxosuccinate) and 2-oxoglutarate. This diagram illustrates the architecture of chain extension and modification reaction modules for 2-oxocarboxylic acids. The chain extension module RM001 is a tricarboxylic pathway where acetyl-CoA derived carbon is used to extend the chain length by one. The chain modification modules RM002 (including RM032) and RM033, together with a reductive amination step (RC00006 or RC00036), generate basic and branched-chain amino acids, respectively. The modification module RM030 is used in the biosynthesis of glucosinolates, a class of plant secondary metabolites, for conversion to oxime followed by addition of thio-glucose moiety. Furthermore, the chain extension from 2-oxoadipate to 2-oxosuberate is followed by coenzyme B biosynthesis in methonogenic archaea.

[Modules complete in this genome]
Valine/isoleucine biosynthesis, pyruvate => valine / 2-oxobutanoate => isoleucine (M00019)
Ornithine biosynthesis, glutamate => ornithine (M00028)
Citrate cycle, first carbon oxidation, oxaloacetate => 2-oxoglutarate (M00010)
Citrate cycle, second carbon oxidation, 2-oxoglutarate => oxaloacetate (M00011)
Leucine biosynthesis, 2-oxoisovalerate => 2-oxoisocaproate (M00432)
Pyruvate oxidation, pyruvate => acetyl-CoA (M00307)

[Related pathways]
Citrate cycle (TCA cycle); Arginine biosynthesis; Alanine, aspartate and glutamate metabolism; Glycine, serine and threonine metabolism; Cysteine and methionine metabolism; Valine, leucine and isoleucine biosynthesis; Lysine biosynthesis; Lysine degradation; Pyruvate metabolism; Propanoate metabolism; Methane metabolism
